# Nucleotide excision repair - Xenorhabdus bovienii SS-2004
KEGG pathway xbo03420
Organism: Xenorhabdus bovienii SS-2004 (Prokaryotes > Bacteria > Enterobacteria > Xenorhabdus)
Projected from a reference pathway through KEGG orthologs, so not all of it need apply to this organism.
Class: Genetic Information Processing > Replication and repair

Genes
  mfd (XBJ1_2843): transcription-repair ATP-dependent coupling factor [K03723; EC 5.6.2.4]
  uvrA (XBJ1_3903): DNA excision repair enzyme subunit, with UvrBC [K03701]
  uvrB (XBJ1_0981): ATP-dependent DNA excision repair enzyme UvrAC [K03702]
  uvrC (XBJ1_2675): DNA exisiton repair enzyme together with UvrAB [K03703]
  uvrD (XBJ1_4151): DNA-dependent ATPase I and helicase II [K03657; EC 5.6.2.4]
  polA (XBJ1_4096): multifunctional DNA polymerase I: 5'->3' exonuclease (N-terminal); 3'->5' polymerase; 3'->5' exonuclease (C-terminal) [K02335; EC 2.7.7.7]
  XBJ1_0236: DNA ligase (modular protein) [K01972; EC 6.5.1.2]
  ligA (XBJ1_3119): DNA ligase [K01972; EC 6.5.1.2]
